Lactobacillus acidophilus CIRM-BIA 445 (Tjmoutinho/Lactobacillus): Reactions with no subsystem (part 2 of 2)
Organism: Lactobacillus acidophilus
254 reactions and 186 genes.

125. ATP:sedoheptulose 1-phosphotransferase (rxn02703_c), EC 2.7.1.3
   ATP + Volemulose <-> ADP + Sedoheptulose 1-phosphate  (cytosol)
   Genes: 1226678_._3_._peg_._1449

126. reduced-riboflavin:NAD+ oxidoreductase (rxn08521_c), EC 1.5.1.30, 1.5.1.41
   NADH + 2 H+ + Riboflavin <-> NAD + Reduced riboflavin  (cytosol)
   Genes: 1226678_._3_._peg_._1129

127. NAD kinase (dTTP) (rxn10060_c), EC 2.7.1.23
   NAD + TTP <-> NADP + H+ + dTDP  (cytosol)
   Genes: 1226678_._3_._peg_._455

128. methionyl aminopeptidase (rxn12638_c)
   H2O + gly-pro-L -> Glycine + L-Proline  (cytosol)
   Genes: 1226678_._3_._peg_._429 or 1226678_._3_._peg_._1133

129. isotetradecanoyl-phosphatidate cytidylyltransferase (rxn10222_c), EC 2.7.7.41
   CTP + 1,2-diisotetradecanoyl-sn-glycerol 3-phosphate <-> PPi + H+ + CDP-1,2-diisotetradecanoylglycerol  (cytosol)
   Genes: 1226678_._3_._peg_._1068

130. lactate oxidation (rxn08792_c), EC 1.1.2.3
   L-Lactate + Ubiquinone-8 -> Pyruvate + Ubiquinol-8  (cytosol)
   Genes: 1226678_._3_._peg_._1303 or 1226678_._3_._peg_._692 or 1226678_._3_._peg_._89

131. Biuret amidohydrolase (rxn03848_c), EC 3.5.1.84
   H2O + H+ + Biuret <-> CO2 + NH3 + Urea  (cytosol)
   Genes: 1226678_._3_._peg_._630

132. Undecaprenyl-diphospho-N-acetylmuramoyl-(N-acetylglucosamine)- (rxn03406_c), EC 6.3.1.2
   ATP + NH3 + Undecaprenyl-diphospho-N-acetylmuramoyl-(N-acetylglucosamine)-L-alanyl-D-glutamyl-L-lysyl-D-alanyl-D-alanine -> ADP + Phosphate + H+ + Undecaprenyl-diphospho-N-acetylmuramoyl-(N-acetylglucosamine)-L-alanyl-D-glutaminyl-L-lysyl-D-alanyl-D-alanine  (cytosol)
   Genes: 1226678_._3_._peg_._1288

133. guanylate kinase (GMP:dATP) (rxn09562_c)
   H+ + dATP + GMP <-> GDP + dADP  (cytosol)
   Genes: 1226678_._3_._peg_._1122

134. rxn03282 (rxn03282_c), EC 1.1.1.1
   NAD + 5beta-Cholestane-3alpha,7alpha,26-triol <-> NADH + H+ + 3alpha,7alpha-Dihydroxy-5beta-cholestan-26-al  (cytosol)
   Genes: 1226678_._3_._peg_._272 or 1226678_._3_._peg_._926

135. Isomaltose 6-alpha-D-glucanohydrolase (rxn01259_c), EC 3.2.1.10
   H2O + Brachiose -> 2 D-Glucose  (cytosol)
   Genes: 1226678_._3_._peg_._1639

136. RNA transcription (rxn13784_c)
   -> RNA transcription  (cytosol)
   Genes: 1226678_._3_._peg_._1002 and 1226678_._3_._peg_._102 and 1226678_._3_._peg_._103 and 1226678_._3_._peg_._1063 and 1226678_._3_._peg_._1099 and 1226678_._3_._peg_._135 and 1226678_._3_._peg_._1737 and 1226678_._3_._peg_._1812 and 1226678_._3_._peg_._1813

137. CDP-diacylglycerol synthetase (n-C12:0) (rxn08306_c), EC 2.7.7.41
   CTP + 1,2-didodecanoyl-sn-glycerol 3-phosphate <-> PPi + H+ + CDP-1,2-didodecanoylglycerol  (cytosol)
   Genes: 1226678_._3_._peg_._1068

138. alpha-D-Hexose 1-phosphate 1,6-phosphomutase (rxn02379_c), EC 5.4.2.2
   alpha-D-Hexose 1-phosphate <-> alpha-D-Hexose 6-phosphate  (cytosol)
   Genes: 1226678_._3_._peg_._1636

139. aminopeptidase (rxn12643_c), EC 3.4.13.18
   H2O + Ala-Leu -> L-Alanine + L-Leucine  (cytosol)
   Genes: 1226678_._3_._peg_._429 or 1226678_._3_._peg_._1133

140. isotetradecanoyl-lipoteichoic acid synthesis (n=24), linked, unsubstituted (rxn10294_c), EC 2.7.8.12
   24 CDPglycerol + Diglucosyl-1,2 diisotetradecanoylglycerol <-> 24 CMP + 24 H+ + Isotetradecanoyllipoteichoic acid (n=24), linked, unsubstituted  (cytosol)
   Genes: 1226678_._3_._peg_._332

141. isotetradecanoyl-lipoteichoic acid synthesis (n=24), unlinked, D-alanine substituted (rxn10321_c)
   24 ATP + 24 D-Alanine + Isotetradecanoyllipoteichoic acid (n=24), linked, unsubstituted -> 24 PPi + 24 AMP + 48 H+ + Isotetradecanoyllipoteichoic acid (n=24), linked, D-alanine substituted  (cytosol)
   Genes: 1226678_._3_._peg_._1686

142. isotetradecanoyl-lipoteichoic acid synthesis (n=24), linked, glucose substituted (rxn10303_c), EC 2.4.1.52
   24 UDP-glucose + Isotetradecanoyllipoteichoic acid (n=24), linked, unsubstituted <-> 24 UDP + Isotetradecanoyllipoteichoic acid (n=24), linked, glucose substituted  (cytosol)
   Genes: 1226678_._3_._peg_._328

143. Secondary_alcohol:NAD+ oxidoreductase (rxn05872_c), EC 1.1.1.1
   NAD + Secondary alcohol <-> NADH + H+ + Ketone  (cytosol)
   Genes: 1226678_._3_._peg_._272 or 1226678_._3_._peg_._926

144. Protein biosynthesis (rxn13782_c)
   -> Protein biosynthesis  (cytosol)
   Genes: (1226678_._3_._peg_._122 or 1226678_._3_._peg_._530) and 1226678_._3_._peg_._1004 and 1226678_._3_._peg_._1005 and 1226678_._3_._peg_._1011 and 1226678_._3_._peg_._105 and 1226678_._3_._peg_._106 and 1226678_._3_._peg_._1073 and 1226678_._3_._peg_._108 and 1226678_._3_._peg_._1088 and 1226678_._3_._peg_._109 and 1226678_._3_._peg_._1091 and 1226678_._3_._peg_._110 and 1226678_._3_._peg_._111 and 1226678_._3_._peg_._1111 and 1226678_._3_._peg_._1119 and 1226678_._3_._peg_._112 and 1226678_._3_._peg_._113 and 1226678_._3_._peg_._1134 and 1226678_._3_._peg_._1135 and 1226678_._3_._peg_._114 and 1226678_._3_._peg_._115 and 1226678_._3_._peg_._116 and 1226678_._3_._peg_._117 and 1226678_._3_._peg_._118 and 1226678_._3_._peg_._119 and 1226678_._3_._peg_._120 and 1226678_._3_._peg_._121 and 1226678_._3_._peg_._123 and 1226678_._3_._peg_._124 and 1226678_._3_._peg_._125 and 1226678_._3_._peg_._126 and 1226678_._3_._peg_._127 and 1226678_._3_._peg_._128 and 1226678_._3_._peg_._1295 and 1226678_._3_._peg_._1305 and 1226678_._3_._peg_._1306 and 1226678_._3_._peg_._132 and 1226678_._3_._peg_._1322 and 1226678_._3_._peg_._1323 and 1226678_._3_._peg_._1328 and 1226678_._3_._peg_._133 and 1226678_._3_._peg_._134 and 1226678_._3_._peg_._136 and 1226678_._3_._peg_._1381 and 1226678_._3_._peg_._1397 and 1226678_._3_._peg_._1406 and 1226678_._3_._peg_._141 and 1226678_._3_._peg_._142 and 1226678_._3_._peg_._15 and 1226678_._3_._peg_._166 and 1226678_._3_._peg_._167 and 1226678_._3_._peg_._1738 and 1226678_._3_._peg_._1745 and 1226678_._3_._peg_._1747 and 1226678_._3_._peg_._1749 and 1226678_._3_._peg_._179 and 1226678_._3_._peg_._188 and 1226678_._3_._peg_._232 and 1226678_._3_._peg_._31 and 1226678_._3_._peg_._340 and 1226678_._3_._peg_._341 and 1226678_._3_._peg_._342 and 1226678_._3_._peg_._35 and 1226678_._3_._peg_._587 and 1226678_._3_._peg_._593 and 1226678_._3_._peg_._616 and 1226678_._3_._peg_._640 and 1226678_._3_._peg_._641 and 1226678_._3_._peg_._714 and 1226678_._3_._peg_._715 and 1226678_._3_._peg_._730 and 1226678_._3_._peg_._83 and 1226678_._3_._peg_._95 and 1226678_._3_._peg_._972 and 1226678_._3_._peg_._99

145. CDP-diacylglycerol synthetase (n-C16:1) (rxn08310_c), EC 2.7.7.41
   CTP + 1,2-dihexadec-9-enoyl-sn-glycerol 3-phosphate <-> PPi + H+ + CDP-1,2-dihexadec-9-enoylglycerol  (cytosol)
   Genes: 1226678_._3_._peg_._1068

146. anteisopentadecanoyl-phosphatidate cytidylyltransferase (rxn10224_c), EC 2.7.7.41
   CTP + 1,2-dianteisopentadecanoyl-sn-glycerol 3-phosphate <-> PPi + H+ + CDP-1,2-dianteisopentadecanoylglycerol  (cytosol)
   Genes: 1226678_._3_._peg_._1068

147. Maltodextrin glucosidase (dextrin) (rxn09989_c)
   5 H2O + Dextrin -> 6 D-Glucose  (cytosol)
   Genes: 1226678_._3_._peg_._1639

148. UDPglucosamine 4-epimerase (rxn02737_c), EC 5.1.3.16
   UDP-glucosamine <-> UDP-galactosamine  (cytosol)
   Genes: 1226678_._3_._peg_._1258

149. Arbutin 6-phosphate glucohydrolase (rxn08025_c), EC 3.2.1.86
   H2O + Arbutin-6P <-> D-glucose-6-phosphate + Quinol  (cytosol)
   Genes: 1226678_._3_._peg_._1159 or 1226678_._3_._peg_._1357 or 1226678_._3_._peg_._1486 or 1226678_._3_._peg_._47 or 1226678_._3_._peg_._527 or 1226678_._3_._peg_._669

150. 6-phospho-beta-glucosidase (rxn09992_c)
   H2O + Salicin-6P -> D-glucose-6-phosphate + Saligenin  (cytosol)
   Genes: 1226678_._3_._peg_._1159 or 1226678_._3_._peg_._1357 or 1226678_._3_._peg_._1486 or 1226678_._3_._peg_._47 or 1226678_._3_._peg_._527 or 1226678_._3_._peg_._669

151. ATP:erythritol 4-phosphotransferase (rxn01754_c), EC 2.7.1.27
   ATP + Phycite <-> ADP + D-Erythritol 4-phosphate  (cytosol)
   Genes: 1226678_._3_._peg_._1646

152. rxn04132 (rxn04132_c)
   H2O + 5-Hydroxyisourate -> CO2 + H+ + (R)-Allantoin  (cytosol)

153. L-Lactate dehydrogenase (menaquinone) (rxn08793_c), EC 1.1.2.3
   L-Lactate + Menaquinone 8 -> Pyruvate + Menaquinol 8  (cytosol)
   Genes: 1226678_._3_._peg_._1303 or 1226678_._3_._peg_._692 or 1226678_._3_._peg_._89

154. anteisopentadecanoyl-lipoteichoic acid synthesis (n=24), linked, unsubstituted (rxn10296_c), EC 2.7.8.12
   24 CDPglycerol + Diglucosyl-1,2 dianteisopentadecanoylglycerol <-> 24 CMP + 24 H+ + Anteisopentadecanoyllipoteichoic acid (n=24), linked, unsubstituted  (cytosol)
   Genes: 1226678_._3_._peg_._332

155. anteisopentadecanoyl-lipoteichoic acid synthesis (n=24), linked, glucose substituted (rxn10305_c), EC 2.4.1.52
   24 UDP-glucose + Anteisopentadecanoyllipoteichoic acid (n=24), linked, unsubstituted <-> 24 UDP + Anteisopentadecanoyllipoteichoic acid (n=24), linked, glucose substituted  (cytosol)
   Genes: 1226678_._3_._peg_._328

156. anteisopentadecanoyl-lipoteichoic acid synthesis (n=24), unlinked, D-alanine substituted (rxn10323_c)
   24 ATP + 24 D-Alanine + Anteisopentadecanoyllipoteichoic acid (n=24), linked, unsubstituted -> 24 PPi + 24 AMP + 47 H+ + Anteisopentadecanoyllipoteichoic acid (n=24), linked, D-alanine substituted  (cytosol)
   Genes: 1226678_._3_._peg_._1686

157. ATP:protein-L-histidine N(pi)-phosphotransferase (rxn06197_c), EC 2.7.13.1
   ATP + Protein histidine <-> ADP + H+ + Protein N-pros-phosphohistidine  (cytosol)
   Genes: 1226678_._3_._peg_._1280 or 1226678_._3_._peg_._1640 or 1226678_._3_._peg_._274 or 1226678_._3_._peg_._275 or 1226678_._3_._peg_._540

158. L-Serine hydro-lyase (adding homocysteine) (rxn03380_c), EC 4.2.1.22
   L-Serine + Selenohomocysteine <-> H2O + Selenocystathionine  (cytosol)
   Genes: 1226678_._3_._peg_._900

159. CDP-diacylglycerol synthetase (n-C18:1) (rxn08312_c), EC 2.7.7.41
   CTP + 1,2-dioctadec-11-enoyl-sn-glycerol 3-phosphate <-> PPi + H+ + CDP-1,2-dioctadec-11-enoylglycerol  (cytosol)
   Genes: 1226678_._3_._peg_._1068

160. rxn06750 (rxn06750_c), EC 2.4.99.8
   CMP-N-acetylneuraminate + GM2 <-> CMP + H+ + GD2  (cytosol)
   Genes: 1226678_._3_._peg_._1126

161. CDP-diacylglycerol synthetase (n-C16:0) (rxn08309_c), EC 2.7.7.41
   CTP + 1,2-dihexadecanoyl-sn-glycerol 3-phosphate <-> PPi + H+ + CDP-1,2-dihexadecanoylglycerol  (cytosol)
   Genes: 1226678_._3_._peg_._1068

162. [Protein]-L-serine epimerase (rxn06870_c), EC 5.1.1.16
   Protein serine <-> [Protein]-D-serine  (cytosol)
   Genes: 1226678_._3_._peg_._240

163. ADP:D-ribose-5-phosphate adenylyltransferase (rxn00773_c), EC 2.7.7.35
   ADP + ribose-5-phosphate <-> Phosphate + ADPribose  (cytosol)
   Genes: 1226678_._3_._peg_._326

164. isopentadecanoyl-lipoteichoic acid synthesis (n=24), linked, unsubstituted (rxn10295_c), EC 2.7.8.12
   24 CDPglycerol + Diglucosyl-1,2 diisopentadecanoylglycerol <-> 24 CMP + 24 H+ + Isopentadecanoyllipoteichoic acid (n=24), linked, unsubstituted  (cytosol)
   Genes: 1226678_._3_._peg_._332

165. isopentadecanoyl-lipoteichoic acid synthesis (n=24), linked, glucose substituted (rxn10304_c), EC 2.4.1.52
   24 UDP-glucose + Isopentadecanoyllipoteichoic acid (n=24), linked, unsubstituted <-> 24 UDP + Isopentadecanoyllipoteichoic acid (n=24), linked, glucose substituted  (cytosol)
   Genes: 1226678_._3_._peg_._328

166. isopentadecanoyl-lipoteichoic acid synthesis (n=24), unlinked, D-alanine substituted (rxn10322_c)
   24 ATP + 24 D-Alanine + Isopentadecanoyllipoteichoic acid (n=24), linked, unsubstituted -> 24 PPi + 24 AMP + 48 H+ + Isopentadecanoyllipoteichoic acid (n=24), linked, D-alanine substituted  (cytosol)
   Genes: 1226678_._3_._peg_._1686

167. CMP-N-acetylneuraminate:alpha-N-acetylneuraminyl-2,3-beta-D-galactoside alpha-2,8-N-acetylneuraminyltransferase (rxn06728_c), EC 2.4.99.8
   CMP-N-acetylneuraminate + alpha-N-Acetylneuraminyl-2,3-beta-D-galactosyl-R <-> CMP + H+ + alpha-N-Acetylneuraminyl-2,8-alpha-N-acetylneuraminyl-2,3-beta-D- galactosyl-R  (cytosol)
   Genes: 1226678_._3_._peg_._1126

168. Lysolecithin 2,3-acylmutase (rxn02391_c), EC 5.4.1.1
   3-Lysolecithin <-> 2-Lysolecithin  (cytosol)
   Genes: 1226678_._3_._peg_._519

169. isopentadecanoyl-phosphatidate cytidylyltransferase (rxn10223_c), EC 2.7.7.41
   CTP + 1,2-diisopentadecanoyl-sn-glycerol 3-phosphate <-> PPi + H+ + CDP-1,2-diisopentadecanoylglycerol  (cytosol)
   Genes: 1226678_._3_._peg_._1068

170. Dihydrolipoamide:NAD+ oxidoreductase (rxn01241_c), EC 1.8.1.4
   NAD + Dihydrolipoamide <-> NADH + H+ + Lipoamide  (cytosol)
   Genes: 1226678_._3_._peg_._1027

171. 6-phospho-beta-D-glucosyl-(1->4)-D-glucose 6-phosphoglucohydrolase (rxn00608_c), EC 3.2.1.86
   H2O + cellobiose 6-phoshate -> D-Glucose + D-glucose-6-phosphate  (cytosol)
   Genes: (1226678_._3_._peg_._1159 or 1226678_._3_._peg_._1357 or 1226678_._3_._peg_._1486 or 1226678_._3_._peg_._47 or 1226678_._3_._peg_._527 or 1226678_._3_._peg_._669) or (1226678_._3_._peg_._1159 or 1226678_._3_._peg_._1357 or 1226678_._3_._peg_._1486 or 1226678_._3_._peg_._47 or 1226678_._3_._peg_._527 or 1226678_._3_._peg_._669)

172. myristoyl-lipoteichoic acid synthesis (n=24), linked, unsubstituted (rxn10290_c), EC 2.7.8.12
   24 CDPglycerol + Diglucosyl-1,2 dimyristoylglycerol <-> 24 CMP + 24 H+ + Myristoyllipoteichoic acid (n=24), linked, unsubstituted  (cytosol)
   Genes: 1226678_._3_._peg_._332

173. myristoyl-lipoteichoic acid synthesis (n=24), unlinked, D-alanine substituted (rxn10317_c)
   24 ATP + 24 D-Alanine + Myristoyllipoteichoic acid (n=24), linked, unsubstituted -> 24 PPi + 24 AMP + 50 H+ + Myristoyllipoteichoic acid (n=24), linked, D-alanine substituted  (cytosol)
   Genes: 1226678_._3_._peg_._1686

174. myristoyl-lipoteichoic acid synthesis (n=24), linked, glucose substituted (rxn10299_c), EC 2.4.1.52
   24 UDP-glucose + Myristoyllipoteichoic acid (n=24), linked, unsubstituted <-> 24 UDP + Myristoyllipoteichoic acid (n=24), linked, glucose substituted  (cytosol)
   Genes: 1226678_._3_._peg_._328

175. Undecaprenyl-diphospho-N-acetylmuramoyl-(N-acetylglucosamine)- (rxn03409_c), EC 6.3.1.2
   ATP + NH3 + Undecaprenyl-diphospho-N-acetylmuramoyl--N-acetylglucosamine-L-ala-D-glu-meso-2-6-diaminopimeloyl-D-ala-D-ala -> ADP + Phosphate + H+ + Undecaprenyl-diphospho-N-acetylmuramoyl-(N-acetylglucosamine)-L-alanyl-D-glutaminyl-meso-2,6-diaminopimeloyl-D-alanyl-D-alanine  (cytosol)
   Genes: 1226678_._3_._peg_._1288

176. CDP-glycerol:poly(glycerophosphate) glycerophosphotransferase (rxn10192_c), EC 2.7.8.12
   45 CDPglycerol + N-Acetyl-beta-D-mannosaminyl-1,4-N-acetyl-D- glucosaminyldiphosphoundecaprenol <-> 45 CMP + 45 H+ + Prenol-45n teichoic acid  (cytosol)
   Genes: 1226678_._3_._peg_._332 and 1226678_._3_._peg_._332

177. Poly(glycerol-phosphate) alpha-glucosyltransferase (rxn10193_c), EC 2.4.1.52
   45 UDP-glucose + Prenol-45n teichoic acid <-> 45 UDP + Prenol-45n teichoic acid-glucose substituted  (cytosol)
   Genes: 1226678_._3_._peg_._328

178. D-alanine-poly(phosphoribitol) ligase (rxn10191_c), EC 6.1.1.13
   45 ATP + 45 D-Alanine + Prenol-45n teichoic acid -> 45 PPi + 45 AMP + 90 H+ + Prenol-45n teichoic acid-alanine substituted  (cytosol)
   Genes: 1226678_._3_._peg_._1686 and 1226678_._3_._peg_._1688 and 1226678_._3_._peg_._1689

179. adenylate kinase (Inorganic triphosphate) (rxn10052_c)
   AMP + Triphosphate <-> ADP + PPi  (cytosol)
   Genes: 1226678_._3_._peg_._130

180. rxn04133 (rxn04133_c)
   H2O + 5-Hydroxyisourate -> CO2 + H+ + Allantoin  (cytosol)

181. palmitoyl-lipoteichoic acid synthesis (n=24), linked, unsubstituted (rxn10289_c), EC 2.7.8.12
   24 CDPglycerol + Diglucosyl-1,2 dipalmitoylglycerol <-> 24 CMP + 24 H+ + Palmitoyllipoteichoic acid (n=24), linked, unsubstituted  (cytosol)
   Genes: 1226678_._3_._peg_._332

182. palmitoyl-lipoteichoic acid synthesis (n=24), linked, glucose substituted (rxn10298_c), EC 2.4.1.52
   24 UDP-glucose + Palmitoyllipoteichoic acid (n=24), linked, unsubstituted <-> 24 UDP + Palmitoyllipoteichoic acid (n=24), linked, glucose substituted  (cytosol)
   Genes: 1226678_._3_._peg_._328

183. palmitoyl-lipoteichoic acid synthesis (n=24), unlinked, D-alanine substituted (rxn10316_c)
   24 ATP + 24 D-Alanine + Palmitoyllipoteichoic acid (n=24), linked, unsubstituted -> 24 PPi + 24 AMP + 48 H+ + Palmitoyllipoteichoic acid (n=24), linked, D-alanine substituted  (cytosol)
   Genes: 1226678_._3_._peg_._1686

184. hydrogen peroxide reductase (thioredoxin) (rxn09296_c), EC 1.11.1.-
   H2O2 + trdrd -> 2 H2O + trdox  (cytosol)
   Genes: Thioredoxin

185. CDP-diacylglycerol synthetase (n-C14:0) (rxn08307_c), EC 2.7.7.41
   CTP + 1,2-ditetradecanoyl-sn-glycerol 3-phosphate <-> PPi + H+ + CDP-1,2-ditetradecanoylglycerol  (cytosol)
   Genes: 1226678_._3_._peg_._1068

186. 2-dehydropantoate formaldehyde-lyase (3-methyl-2-oxobutanoate-forming) (rxn00905_c), EC 2.1.2.11, 4.1.2.12
   2-Dehydropantoate <-> Formaldehyde + 3-Methyl-2-oxobutanoate  (cytosol)
   Genes: 1226678_._3_._peg_._1336

187. formaldehyde:NAD+ oxidoreductase (mycothiol-formylating) (rxn03618_c), EC 1.2.1.-, 1.2.1.66
   NAD + Formaldehyde + Mycothiol <-> NADH + H+ + S-Formylmycothiol  (cytosol)
   Genes: 1226678_._3_._peg_._656

188. trans-hexaprenyltranstransferase (rxn03891_c), EC 2.5.1.-, 2.5.1.30
   Isopentenyldiphosphate + all-trans-Hexaprenyl diphosphate -> PPi + H+ + all-trans-Heptaprenyl diphosphate  (cytosol)

189. rxn12008 (rxn12008_c), EC 2.5.1.-
   Isopentenyldiphosphate + all-trans-Heptaprenyl diphosphate -> PPi + H+ + Farnesylfarnesylgeraniol  (cytosol)

190. TECA4S (rxn10197_c)
   H2O + 30 UDP-glucose + 30 UDP-N-acetyl-D-galactosamine -> 30 UDP + 30 H+ + 30 UMP + tcam  (cytosol)

191. S-adenosylmethione:2-demthylmenaquinone methyltransferase (menaquinone 7) (rxn13661_c)
   S-Adenosyl-homocysteine + H+ + Menaquinone 7 -> S-Adenosyl-L-methionine + 2dmmq7  (cytosol)

192. 1,4-dihydroxy-2-naphthoate octaprenyltransferase (rxn05267_c)
   NADH + CO2 + PPi + H+ + 2dmmq7 -> NAD + 1-4-Dihydroxy-2-naphthoate + all-trans-Heptaprenyl diphosphate  (cytosol)

193. Lysophospholipase L1 (2-acylglycerophosphoglycerol, n-C18:0) (periplasm) (rxn08815_c), EC 3.1.1.5
   H+ + ocdca + Glycerophosphoglycerol -> H2O + 1-Acyl-sn-glycero-3-phosphoglycerol octadecanoyl  (cytosol)

194. Phospholipase A2 (phosphatidylglycerol, n-C18:0) (periplasm) (rxn09163_c), EC 3.1.1.4
   H+ + ocdca + 1-Acyl-sn-glycero-3-phosphoglycerol octadecanoyl -> H2O + Phosphatidylglycerol dioctadecanoyl  (cytosol)

195. stearoyl-cardiolipin synthase (rxn10336_c)
   2 Phosphatidylglycerol dioctadecanoyl -> Glycerol + Stearoylcardiolipin (B. subtilis)  (cytosol)

196. 2-octaprenylphenol hydroxylase (rxn12225_c)
   O2 + 2 2-Octaprenylphenol -> 2 2-Octaprenyl-6-hydroxyphenol  (cytosol)

197. 2-octaprenyl-6-methoxyphenol hydroxylase (rxn12224_c)
   O2 + 2-Octaprenyl-6-methoxyphenol -> H2O + 2-Octaprenyl-6-methoxy-1,4-benzoquinone  (cytosol)

198. Adenosine 3',5'-bisphosphate 3'-phosphohydrolase (rxn00137_c), EC 3.1.3.7
   H2O + Adenosine 3-5-bisphosphate -> Phosphate + AMP  (cytosol)

199. glycogen synthase (ADPGlc) (rxn08615_c), EC 2.4.1.21
   ADPglucose + glycogen(n-1) <-> ADP + Glycogen  (cytosol)
   Genes: 1226678_._3_._peg_._489

200. 1,4-alpha-glucan-branching enzyme (rxn05740_c)
   Phosphate + Glycogen <-> Glucose-1-phosphate + glycogen(n-1)  (cytosol)
   Genes: 1226678_._3_._peg_._490

201. 4-methyl-3-oxo-hexanoyl-ACP:NADP+ oxidoreductase (rxn05360_c), EC 1.1.1.0
   NADPH + H+ + 4-methyl-3-oxo-hexanoyl-ACP -> NADP + 4-methyl-3-hydroxy-hexanoyl-ACP  (cytosol)

202. 4-methyl-3-hydroxy-hexanoyl-ACP hydro-lyase (rxn05361_c), EC 4.2.1.0
   4-methyl-3-hydroxy-hexanoyl-ACP -> H2O + 4-methyl-trans-hex-2-enoyl-ACP  (cytosol)

203. 4-methyl-trans-hex-2-enoyl-ACP:NADP+ oxidoreductase (A-specific) (rxn05362_c), EC 1.3.1.0
   NADPH + H+ + 4-methyl-trans-hex-2-enoyl-ACP -> NADP + 4-methyl-hexanoyl-ACP  (cytosol)

204. 4-methyl-hexanoyl-ACP:malonyl-[acyl-carrier-protein] C-acyltransferase (decarboxylating) (rxn05363_c), EC 2.3.1.0
   Malonyl-acyl-carrierprotein- + 4-methyl-hexanoyl-ACP -> CO2 + ACP + 6-methyl-3-oxo-octanoyl-ACP  (cytosol)

205. Fatty acid biosynthesis (n-C18:0) (rxn10954_c)
   8 H2O + 16 NADP + 7 CO2 + 7 ACP + Octadecanoyl-ACP -> 16 NADPH + 15 H+ + Acetoacetyl-ACP + 7 Malonyl-acyl-carrierprotein-  (cytosol)

206. 9-methyl-decanoyl-ACP:malonyl-[acyl-carrier-protein] C-acyltransferase (decarboxylating) (rxn05396_c), EC 2.3.1.0
   Malonyl-acyl-carrierprotein- + 9-methyl-decanoyl-ACP -> CO2 + ACP + 11-methyl-3-oxo-dodecanoyl-ACP  (cytosol)

207. 3-methylbutanoyl-CoA:[acyl-carrier-protein] transferase (rxn05383_c), EC 2.3.1.0
   Isovaleryl-CoA + ACP -> CoA + H+ + isovaleryl-ACP  (cytosol)

208. 3-methylbutanoyl-ACP:malonyl-[acyl-carrier-protein] C-acyltransferase (decarboxylating) (rxn05384_c), EC 2.3.1.0
   Malonyl-acyl-carrierprotein- + isovaleryl-ACP -> CO2 + ACP + 5-methyl-3-oxo-hexanoyl-ACP  (cytosol)

209. 2-methylbutanoyl-CoA:[acyl-carrier-protein] transferase (rxn05358_c), EC 2.3.1.0
   2-Methylbutyryl-CoA + ACP -> CoA + H+ + 2-methylbutyryl-ACP  (cytosol)

210. 4-methyl-3-oxo-hexanoyl-ACP:malonyl-[acyl-carrier-protein] C-acyltransferase (decarboxylating) (rxn05359_c), EC 2.3.1.0
   Malonyl-acyl-carrierprotein- + 2-methylbutyryl-ACP -> CO2 + ACP + 4-methyl-3-oxo-hexanoyl-ACP  (cytosol)

211. 5-methyl-3-oxo-hexanoyl-ACP:NADP+ oxidoreductase (rxn05385_c), EC 1.1.1.0
   NADPH + H+ + 5-methyl-3-oxo-hexanoyl-ACP -> NADP + 5-methyl-3-hydroxy-hexanoyl-ACP  (cytosol)

212. 5-methyl-3-hydroxy-hexanoyl-ACP hydro-lyase (rxn05386_c), EC 4.2.1.0
   5-methyl-3-hydroxy-hexanoyl-ACP -> H2O + 5-methyl-trans-hex-2-enoyl-ACP  (cytosol)

213. 5-methyl-trans-hex-2-enoyl-ACP:NADP+ oxidoreductase (A-specific) (rxn05387_c), EC 1.3.1.0
   NADPH + H+ + 5-methyl-trans-hex-2-enoyl-ACP -> NADP + 5-methyl-hexanoyl-ACP  (cytosol)

214. 5-methyl-hexanoyl-ACP:malonyl-[acyl-carrier-protein] C-acyltransferase (decarboxylating) (rxn05388_c), EC 2.3.1.0
   Malonyl-acyl-carrierprotein- + 5-methyl-hexanoyl-ACP -> CO2 + ACP + 7-methyl-3-oxo-octanoyl-ACP  (cytosol)

215. 7-methyl-3-oxo-octanoyl-ACP:NADP+ oxidoreductase (rxn05389_c), EC 1.1.1.0
   NADPH + H+ + 7-methyl-3-oxo-octanoyl-ACP -> NADP + 7-methyl-3-hydroxy-octanoyl-ACP  (cytosol)

216. 7-methyl-3-hydroxy-octanoyl-ACP hydro-lyase (rxn05390_c), EC 4.2.1.0
   7-methyl-3-hydroxy-octanoyl-ACP -> H2O + 7-methyl-trans-oct-2-enoyl-ACP  (cytosol)

217. 7-methyl-trans-oct-2-enoyl-ACP:NADP+ oxidoreductase (A-specific) (rxn05391_c), EC 1.3.1.0
   NADPH + H+ + 7-methyl-trans-oct-2-enoyl-ACP -> NADP + 7-methyl-octanoyl-ACP  (cytosol)

218. 7-methyl-octanoyl-ACP:malonyl-[acyl-carrier-protein] C-acyltransferase (decarboxylating) (rxn05392_c), EC 2.3.1.0
   Malonyl-acyl-carrierprotein- + 7-methyl-octanoyl-ACP -> CO2 + ACP + 9-methyl-3-oxo-decanoyl-ACP  (cytosol)

219. 9-methyl-3-oxo-decanoyl-ACP:NADP+ oxidoreductase (rxn05393_c), EC 1.1.1.0
   NADPH + H+ + 9-methyl-3-oxo-decanoyl-ACP -> NADP + 9-methyl-3-hydroxy-decanoyl-ACP  (cytosol)

220. 9-methyl-3-hydroxy-decanoyl-ACP hydro-lyase (rxn05394_c), EC 4.2.1.0
   9-methyl-3-hydroxy-decanoyl-ACP -> H2O + 9-methyl-trans-dec-2-enoyl-ACP  (cytosol)

221. 9-methyl-trans-dec-2-enoyl-ACP:NADP+ oxidoreductase (A-specific) (rxn05395_c), EC 1.3.1.0
   NADPH + H+ + 9-methyl-trans-dec-2-enoyl-ACP -> NADP + 9-methyl-decanoyl-ACP  (cytosol)

222. 11-methyl-3-oxo-dodecanoyl-ACP:NADP+ oxidoreductase (rxn05397_c), EC 1.1.1.0
   NADPH + H+ + 11-methyl-3-oxo-dodecanoyl-ACP -> NADP + 11-methyl-3-hydroxy-dodecanoyl-ACP  (cytosol)

223. 11-methyl-3-hydroxy-dodecanoyl-ACP hydro-lyase (rxn05398_c), EC 4.2.1.0
   11-methyl-3-hydroxy-dodecanoyl-ACP -> H2O + 11-methyl-trans-dodec-2-enoyl-ACP  (cytosol)

224. 11-methyl-trans-dodec-2-enoyl-ACP:NADP+ oxidoreductase (A-specific) (rxn05399_c), EC 1.3.1.0
   NADPH + H+ + 11-methyl-trans-dodec-2-enoyl-ACP -> NADP + 11-methyl-dodecanoyl-ACP  (cytosol)

225. 11-methyl-dodecanoyl-ACP:malonyl-[acyl-carrier-protein] C-acyltransferase (decarboxylating) (rxn05400_c), EC 2.3.1.0
   Malonyl-acyl-carrierprotein- + 11-methyl-dodecanoyl-ACP -> CO2 + ACP + 13-methyl-3-oxo-tetra-decanoyl-ACP  (cytosol)

226. 13-methyl-3-oxo-tetra-decanoyl-ACP:NADP+ oxidoreductase (rxn05401_c), EC 1.1.1.0
   NADPH + H+ + 13-methyl-3-oxo-tetra-decanoyl-ACP -> NADP + 13-methyl-3-hydroxy-tetra-decanoyl-ACP  (cytosol)

227. 13-methyl-3-hydroxy-tetra-decanoyl-ACP hydro-lyase (rxn05402_c), EC 4.2.1.0
   13-methyl-3-hydroxy-tetra-decanoyl-ACP -> H2O + 13-methyl-trans-tetra-dec-2-enoyl-ACP  (cytosol)

228. 13-methyl-trans-tetra-dec-2-enoyl-ACP:NADP+ oxidoreductase (A-specific) (rxn05403_c), EC 1.3.1.0
   NADPH + H+ + 13-methyl-trans-tetra-dec-2-enoyl-ACP -> NADP + 13-methyl-tetra-decanoyl-ACP  (cytosol)

229. 13-methyl-tetra-decanoyl-ACP:malonyl-[acyl-carrier-protein] C-acyltransferase (decarboxylating) (rxn05404_c), EC 2.3.1.0
   Malonyl-acyl-carrierprotein- + 13-methyl-tetra-decanoyl-ACP -> CO2 + ACP + 15-methyl-3-oxo-hexa-decanoyl-ACP  (cytosol)

230. 15-methyl-3-oxo-hexa-decanoyl-ACP:NADP+ oxidoreductase (rxn05405_c), EC 1.1.1.0
   NADPH + H+ + 15-methyl-3-oxo-hexa-decanoyl-ACP -> NADP + 15-methyl-3-hydroxy-hexa-decanoyl-ACP  (cytosol)

231. 15-methyl-3-hydroxy-hexa-decanoyl-ACP hydro-lyase (rxn05406_c), EC 4.2.1.0
   15-methyl-3-hydroxy-hexa-decanoyl-ACP -> H2O + 15-methyl-trans-hexa-dec-2-enoyl-ACP  (cytosol)

232. 15-methyl-trans-hexa-dec-2-enoyl-ACP:NAD+ oxidoreductase (A-specific) (rxn05444_c), EC 1.3.1.0
   NADH + H+ + 15-methyl-trans-hexa-dec-2-enoyl-ACP -> NAD + 15-methyl-hexa-decanoyl-ACP  (cytosol)

233. 15-methyl-hexa-decanoyl-ACP:[acyl-carrier-protein] transferase (rxn05454_c), EC 2.3.1.0
   CoA + 2 H+ + 15-methyl-hexa-decanoyl-ACP -> fa11coa + ACP  (cytosol)

234. 8-methyl-decanoyl-ACP:malonyl-[acyl-carrier-protein] C-acyltransferase (decarboxylating) (rxn05371_c), EC 2.3.1.0
   Malonyl-acyl-carrierprotein- + 8-methyl-decanoyl-ACP -> CO2 + ACP + 10-methyl-3-oxo-dodecanoyl-ACP  (cytosol)

235. 10-methyl-3-oxo-dodecanoyl-ACP:NADP+ oxidoreductase (rxn05372_c), EC 1.1.1.0
   NADPH + H+ + 10-methyl-3-oxo-dodecanoyl-ACP -> NADP + 10-methyl-3-hydroxy-dodecanoyl-ACP  (cytosol)

236. 10-methyl-3-hydroxy-dodecanoyl-ACP hydro-lyase (rxn05373_c), EC 4.2.1.0
   10-methyl-3-hydroxy-dodecanoyl-ACP -> H2O + 10-methyl-trans-dodec-2-enoyl-ACP  (cytosol)

237. 10-methyl-trans-dodec-2-enoyl-ACP:NADP+ oxidoreductase (A-specific) (rxn05374_c), EC 1.3.1.0
   NADPH + H+ + 10-methyl-trans-dodec-2-enoyl-ACP -> NADP + 10-methyl-dodecanoyl-ACP  (cytosol)

238. 10-methyl-dodecanoyl-ACP:malonyl-[acyl-carrier-protein] C-acyltransferase (decarboxylating) (rxn05375_c), EC 2.3.1.0
   Malonyl-acyl-carrierprotein- + 10-methyl-dodecanoyl-ACP -> CO2 + ACP + 12-methyl-3-oxo-tetra-decanoyl-ACP  (cytosol)

239. 12-methyl-3-oxo-tetra-decanoyl-ACP:NADP+ oxidoreductase (rxn05376_c), EC 1.1.1.0
   NADPH + H+ + 12-methyl-3-oxo-tetra-decanoyl-ACP -> NADP + 12-methyl-3-hydroxy-tetra-decanoyl-ACP  (cytosol)

240. 12-methyl-3-hydroxy-tetra-decanoyl-ACP hydro-lyase (rxn05377_c), EC 4.2.1.0
   12-methyl-3-hydroxy-tetra-decanoyl-ACP -> H2O + 12-methyl-trans-tetra-dec-2-enoyl-ACP  (cytosol)

241. 12-methyl-trans-tetra-dec-2-enoyl-ACP:NADP+ oxidoreductase (A-specific) (rxn05378_c), EC 1.3.1.0
   NADPH + H+ + 12-methyl-trans-tetra-dec-2-enoyl-ACP -> NADP + 12-methyl-tetra-decanoyl-ACP  (cytosol)

242. 12-methyl-tetra-decanoyl-ACP:malonyl-[acyl-carrier-protein] C-acyltransferase (decarboxylating) (rxn05379_c), EC 2.3.1.0
   Malonyl-acyl-carrierprotein- + 12-methyl-tetra-decanoyl-ACP -> CO2 + ACP + 14-methyl-3-oxo-hexa-decanoyl-ACP  (cytosol)

243. 14-methyl-3-oxo-hexa-decanoyl-ACP:NADP+ oxidoreductase (rxn05380_c), EC 1.1.1.0
   NADPH + H+ + 14-methyl-3-oxo-hexa-decanoyl-ACP -> NADP + 14-methyl-3-hydroxy-hexa-decanoyl-ACP  (cytosol)

244. 14-methyl-3-hydroxy-hexa-decanoyl-ACP hydro-lyase (rxn05381_c), EC 4.2.1.0
   14-methyl-3-hydroxy-hexa-decanoyl-ACP -> H2O + 14-methyl-trans-hexa-dec-2-enoyl-ACP  (cytosol)

245. 14-methyl-trans-hexa-dec-2-enoyl-ACP:NADP+ oxidoreductase (A-specific) (rxn05382_c), EC 1.3.1.0
   NADPH + H+ + 14-methyl-trans-hexa-dec-2-enoyl-ACP -> NADP + 14-methyl-hexa-decanoyl-ACP  (cytosol)

246. 14-methyl-hexa-decanoyl-ACP:[acyl-carrier-protein] transferase (rxn05452_c), EC 2.3.1.0
   CoA + 2 H+ + 14-methyl-hexa-decanoyl-ACP -> fa12coa + ACP  (cytosol)

247. 12-methyl-trans-tetra-dec-2-enoyl-ACP:NAD+ oxidoreductase (A-specific) (rxn05437_c), EC 1.3.1.0
   NADH + H+ + 12-methyl-trans-tetra-dec-2-enoyl-ACP -> NAD + 12-methyl-tetra-decanoyl-ACP  (cytosol)

248. 6-methyl-octanoyl-ACP:malonyl-[acyl-carrier-protein] C-acyltransferase (decarboxylating) (rxn05367_c), EC 2.3.1.0
   Malonyl-acyl-carrierprotein- + 6-methyl-octanoyl-ACP -> CO2 + ACP + 8-methyl-3-oxo-decanoyl-ACP  (cytosol)

249. 8-methyl-3-oxo-decanoyl-ACP:NADP+ oxidoreductase (rxn05368_c), EC 1.1.1.0
   NADPH + H+ + 8-methyl-3-oxo-decanoyl-ACP -> NADP + 8-methyl-3-hydroxy-decanoyl-ACP  (cytosol)

250. 8-methyl-3-hydroxy-decanoyl-ACP hydro-lyase (rxn05369_c), EC 4.2.1.0
   8-methyl-3-hydroxy-decanoyl-ACP -> H2O + 8-methyl-trans-dec-2-enoyl-ACP  (cytosol)

251. 8-methyl-trans-dec-2-enoyl-ACP:NADP+ oxidoreductase (A-specific) (rxn05370_c), EC 1.3.1.0
   NADPH + H+ + 8-methyl-trans-dec-2-enoyl-ACP -> NADP + 8-methyl-decanoyl-ACP  (cytosol)

252. 6-methyl-3-oxo-octanoyl-ACP:NADP+ oxidoreductase (rxn05364_c), EC 1.1.1.0
   NADPH + H+ + 6-methyl-3-oxo-octanoyl-ACP -> NADP + 6-methyl-3-hydroxy-octanoyl-ACP  (cytosol)

253. 6-methyl-3-hydroxy-octanoyl-ACP hydro-lyase (rxn05365_c), EC 4.2.1.0
   6-methyl-3-hydroxy-octanoyl-ACP -> H2O + 6-methyl-trans-oct-2-enoyl-ACP  (cytosol)

254. 6-methyl-trans-oct-2-enoyl-ACP:NADP+ oxidoreductase (A-specific) (rxn05366_c), EC 1.3.1.0
   NADPH + H+ + 6-methyl-trans-oct-2-enoyl-ACP -> NADP + 6-methyl-octanoyl-ACP  (cytosol)